Lactobacillus johnsonii strain UMNLJ114 (Tjmoutinho/Lactobacillus): Cysteine and methionine metabolism
Organism: Lactobacillus johnsonii
4 reactions and 6 genes.
The model file names no subsystems; reactions are grouped by the subsystem or pathway that their identifiers have in BiGG, VMH, KEGG or MetaCyc, so a group may be only a fragment of its pathway.

reaction | equation | compartment | EC | gene rule | PMID
Methylthioadenosine methylthioribohydrolase | H2O + 5-Methylthioadenosine <-> Adenine + 5-Methylthio-D-ribose | cytosol | 3.2.2.16, 3.2.2.9 | 33959_._337_._peg_._1243 and 33959_._337_._peg_._1243 | -
S-Adenosyl-L-homocysteine homocysteinylribohydrolase | H2O + S-Adenosyl-homocysteine <-> Adenine + S-Ribosylhomocysteine | cytosol | 3.2.2.9 | 33959_._337_._peg_._1243 and 33959_._337_._peg_._1243 | -
ATP:L-methionine S-adenosyltransferase | H2O + ATP + L-Methionine -> Phosphate + PPi + S-Adenosyl-L-methionine + H+ | cytosol | 2.5.1.6 | 33959_._337_._peg_._1860 | -
3-Mercaptolactate:NAD+ oxidoreductase | NAD + 3-Mercaptolactate <-> NADH + H+ + Mercaptopyruvate | cytosol | 1.1.1.27 | 33959_._337_._peg_._1650 or 33959_._337_._peg_._2007 or 33959_._337_._peg_._233 or 33959_._337_._peg_._66 | -

Genes: 33959_._337_._peg_._1243, 33959_._337_._peg_._1860, 33959_._337_._peg_._1650, 33959_._337_._peg_._2007, 33959_._337_._peg_._233, 33959_._337_._peg_._66